Lysine degradation in Frankia alni (strain ACN14a)
Subsystem of Path2Models BMID000000141887, a genome-scale metabolic model of Frankia alni (strain ACN14a). It holds 10 reactions and 51 genes.
The model assigns no subsystems; reactions are grouped by the KEGG pathway of their KEGG reaction, so a group may be only a fragment of its pathway. Arrows are two-way because the pipeline did not curate directions.

1. (S)-3-Hydroxybutanoyl-CoA hydro-lyase, EC 4.2.1.-, 4.2.1.116, 4.2.1.17, 4.2.1.55
   H2O + crotonoyl-CoA(4-) <=> (S)-3-hydroxybutanoyl-CoA(4-)  (intracellular)
   Genes: FRAAL2096 or FRAAL2805 or FRAAL3484 or FRAAL3491 or FRAAL3799 or FRAAL4766 or FRAAL4771 or FRAAL4772 or MetaCyc_GJ82_188_MONOMER or MetaCyc_GJ82_2763_MONOMER or MetaCyc_GJ82_3350_MONOMER or MetaCyc_GJ82_4473_MONOMER or MetaCyc_GJ82_4641_MONOMER or MetaCyc_GJ82_4643_MONOMER or MetaCyc_GJ82_4697_MONOMER or MetaCyc_GJ82_4707_MONOMER or MetaCyc_GJ82_5396_MONOMER

2. (S)-3-Hydroxybutanoyl-CoA:NAD+ oxidoreductase, EC 1.1.1.157, 1.1.1.211, 1.1.1.35
   H(+) + NADH(2-) + acetoacetyl-CoA(4-) <=> (S)-3-hydroxybutanoyl-CoA(4-) + NAD(+)  (intracellular)
   Genes: FRAAL2096 or FRAAL1983

3. 4-Trimethylammoniobutanal:NAD+ 1-oxidoreductase, EC 1.2.1.3, 1.2.1.47
   H2O + NAD(+) + 4-trimethylammoniobutanal <=> 2 H(+) + NADH(2-) + 4-(trimethylammonio)butanoate  (intracellular)
   Genes: FRAAL0200 or FRAAL0315 or FRAAL1665 or FRAAL2632 or FRAAL2896 or FRAAL3121 or FRAAL3375 or FRAAL3552 or FRAAL4413 or FRAAL4757 or FRAAL6082

4. Butanoyl-CoA:(acceptor) 2,3-oxidoreductase, EC 1.3.1.44, 1.3.8.1, 1.3.99.2
   H(+) + NADH(2-) + crotonoyl-CoA(4-) <=> butanoyl-CoA + NAD(+)  (intracellular)
   Genes: FRAAL2792 or FRAAL3384 or FRAAL6072 or FRAAL1585 or FRAAL2829 or FRAAL3056 or FRAAL3513 or FRAAL3514 or FRAAL4769 or MetaCyc_GJ82_2499_MONOMER

5. butanoyl-CoA:NADP+ 2,3-oxidoreductase, EC 1.3.1.86
   H(+) + crotonoyl-CoA(4-) + NADPH <=> butanoyl-CoA + NADP(+)  (intracellular)
   Genes: MetaCyc_GJ82_2750_MONOMER

6. L-lysine,NADPH:oxygen oxidoreductase (6-hydroxylating), EC 1.14.13.59
   H2O + N(6)-hydroxy-L-lysine zwitterion + NADP(+) <=> dioxygen + NADPH + L-lysinium(1+)  (intracellular)
   Genes: FRAAL6424

7. L-lysine carboxy-lyase (cadaverine-forming), EC 4.1.1.18
   H(+) + L-lysinium(1+) <=> CO(2) + cadaverine  (intracellular)
   Genes: MetaCyc_GJ82_5996_MONOMER or MetaCyc_GJ82_5997_MONOMER

8. 2-Oxoadipate:lipoamde 2-oxidoreductase(decarboxylating and acceptor-succinylating), EC 1.2.4.2
   2 H(+) + 2-oxoadipate(2-) + Enzyme N6-(lipoyl)lysine <=> CO(2) + [Dihydrolipoyllysine-residue succinyltransferase] S-glutaryldihydrolipoyllysine  (intracellular)
   Genes: FRAAL5981

9. Glutaryl-CoA:dihydrolipoamide S-succinyltransferase, EC 2.3.1.61
   dihydrolipoylprotein + glutaryl-CoA(5-) <=> CoA + [Dihydrolipoyllysine-residue succinyltransferase] S-glutaryldihydrolipoyllysine  (intracellular)
   Genes: FRAAL3041 or FRAAL5152

10. Acetyl-CoA:acetyl-CoA C-acetyltransferase, EC 2.3.1.16, 2.3.1.9
   CoA + acetoacetyl-CoA(4-) <=> 2 acetyl-CoA(4-)  (intracellular)
   Genes: FRAAL2514 or FRAAL2618 or FRAAL4765 or FRAAL5910 or FRAAL6774

Genes: FRAAL2096, FRAAL1983, FRAAL2805, FRAAL3484, FRAAL3491, FRAAL3799, FRAAL4766, FRAAL4771, FRAAL4772, MetaCyc_GJ82_188_MONOMER, MetaCyc_GJ82_2763_MONOMER, MetaCyc_GJ82_3350_MONOMER, MetaCyc_GJ82_4473_MONOMER, MetaCyc_GJ82_4641_MONOMER, MetaCyc_GJ82_4643_MONOMER, MetaCyc_GJ82_4697_MONOMER, MetaCyc_GJ82_4707_MONOMER, MetaCyc_GJ82_5396_MONOMER, FRAAL2514, FRAAL2618, FRAAL4765, FRAAL5910, FRAAL6774, FRAAL5981, FRAAL6424, FRAAL0200, FRAAL0315, FRAAL1665, FRAAL2632, FRAAL2896, FRAAL3121, FRAAL3375, FRAAL3552, FRAAL4413, FRAAL4757, FRAAL6082, FRAAL3041, FRAAL5152, FRAAL2792, FRAAL3384, FRAAL6072, FRAAL1585, FRAAL2829, FRAAL3056, FRAAL3513, FRAAL3514, FRAAL4769, MetaCyc_GJ82_2499_MONOMER, MetaCyc_GJ82_2750_MONOMER, MetaCyc_GJ82_5996_MONOMER, MetaCyc_GJ82_5997_MONOMER